Pyruvate metabolism I: anaplerotic reactions, PEP in Bacillus subtilis subsp. subtilis str. 168
Subsystem of Bacillus_subtilis_subsp._subtilis_str._168_SEED_model (yw595/SEED), a genome-scale metabolic model of Bacillus subtilis subsp. subtilis str. 168. It holds 7 reactions and 9 genes.

- NAD + D-Malate => NADH + CO2 + Pyruvate in the cytosol. (R)-Malate:NAD+ oxidoreductase (decarboxylating) (EC 1.1.1.83), encoded by peg.401.
- ATP + Pyruvate + H2CO3 <=> ADP + Phosphate + Oxaloacetate + H+ in the cytosol. Pyruvate:carbon-dioxide ligase (ADP-forming) (EC 6.4.1.1), encoded by peg.1488.
- ATP + Oxaloacetate + H+ => ADP + CO2 + Phosphoenolpyruvate in the cytosol. ATP:oxaloacetate carboxy-lyase (transphosphorylating) (EC 4.1.1.49), encoded by peg.3059.
- ATP + Pyruvate <=> ADP + Phosphoenolpyruvate in the cytosol. ATP:pyruvate O2-phosphotransferase (EC 2.7.1.40), encoded by peg.2921.
- H2O + ATP + Pyruvate => Phosphate + AMP + Phosphoenolpyruvate + H+ in the cytosol. ATP:pyruvate,water phosphotransferase (EC 2.7.9.2), encoded by peg.1886.
- NAD + L-Malate => NADH + CO2 + Pyruvate in the cytosol. (S)-Malate:NADP+ oxidoreductase(oxaloacetate-decarboxylating) (EC 1.1.1.39), encoded by (peg.2360) or (peg.2991) or (peg.3712).
- NADP + L-Malate => NADPH + CO2 + Pyruvate in the cytosol. (S)-Malate:NADP+ oxidoreductase(oxaloacetate-decarboxylating) (EC 1.1.1.39), encoded by peg.2925.

Genes: peg.401, peg.1488, peg.2360, peg.2991, peg.3712, peg.2925, peg.2921, peg.3059, peg.1886